AGORA2 Enterococcus faecalis Com7: Glycine, serine, alanine, and threonine metabolism
Organism: Enterococcus faecalis Com7
12 reactions and 10 genes.

- L-aspartate + ATP -> 4-Phospho-L-aspartate + ADP in the cytosol. aspartate kinase, irreversible, encoded by 1169306.3.291.peg.
- L-Aspartate 4-semialdehyde + NADP+ + phosphate <-> 4-Phospho-L-aspartate + H+ + NADPH in the cytosol. aspartate-semialdehyde dehydrogenase (EC 1.2.1.11), encoded by 1169306.3.1111_2.peg.
- S-Aminomethyldihydrolipoylprotein + 5,6,7,8-Tetrahydrofolate -> Dihydrolipolprotein + 5,10-Methylenetetrahydrofolate + Ammonium in the cytosol. glycine cleavage complex (EC 2.1.2.10), encoded by unknown gene and WOI_RS14315.
- Dihydrolipolprotein + NAD+ -> H+ + Lipoylprotein + NADH in the cytosol. glycine-cleavage complex (EC 1.8.1.4), encoded by (unknown gene and WOI_RS14315) or unknown genes and WOI_RS14315).
- L-serine + 5,6,7,8-Tetrahydrofolate <-> Glycine + H2O + 5,10-Methylenetetrahydrofolate in the cytosol. Glycine Hydroxymethyltransferase, Reversible (EC 2.1.2.1), encoded by 1169306.3.2158.peg.
- L-homoserine + NAD+ <-> L-Aspartate 4-semialdehyde + H+ + NADH in the cytosol. homoserine dehydrogenase (NADH) (EC 1.1.1.3), encoded by 1169306.3.2076.peg.
- L-homoserine + NADP+ <-> L-Aspartate 4-semialdehyde + H+ + NADPH in the cytosol. homoserine dehydrogenase (NADPH) (EC 1.1.1.3), encoded by 1169306.3.2076.peg.
- ATP + L-homoserine -> ADP + H+ + O-phosphonato-L-homoserine(2-) in the cytosol. homoserine kinase (EC 2.7.1.39), encoded by 1169306.3.2074_6.peg.
- H2O + O-phosphonato-L-homoserine(2-) -> phosphate + L-threonine in the cytosol. Threonine Synthase (EC 4.2.3.1), encoded by 1169306.3.2075.peg.
- L-threonine -> 2-Oxobutanoate + Ammonium in the cytosol. L-Threonine Deaminase (EC 4.3.1.19), encoded by 1169306.3.2185_1.peg.
- 3-Phospho-D-glycerate + NAD+ <-> 3-phosphonatooxypyruvate(3-) + H+ + NADH in the cytosol. 3-Phospho-D-glycerateNAD+ 2-oxidoreductase (EC 1.1.1.95), encoded by 1169306.3.2725.peg.
- Pyruvate + L-serine <-> L-alanine + 3-hydroxypyruvate in the cytosol. serine-pyruvate aminotransferase (EC 2.6.1.51), encoded by WOI_RS16525 and WOI_RS16525.

Genes: 1169306.3.1111_2.peg, 1169306.3.291.peg, WOI_RS14315, 1169306.3.2158.peg, 1169306.3.2076.peg, 1169306.3.2074_6.peg, 1169306.3.2725.peg, WOI_RS16525, 1169306.3.2185_1.peg, 1169306.3.2075.peg